One subsystem of Lactobacillus iners DSM 13335 (Tjmoutinho/Lactobacillus), a genome-scale metabolic model of Lactobacillus iners DSM 13335: 3 reactions and 1 gene.
The model file names no subsystems; reactions are grouped by the subsystem or pathway that their identifiers have in BiGG, VMH, KEGG or MetaCyc, so a group may be only a fragment of its pathway.

- NAD + 4-Hydroxy-5-phenyltetrahydro-1,3-oxazin-2-one ⇌ NADH + H+ + 5-Phenyl-1,3-oxazinane-2,4-dione in the cytosol. 4-hydroxy-5-phenyltetrahydro-1,3-oxazin-2-one:NAD+ oxidoreductase (EC 1.1.1.1), encoded by 525328_._4_._peg_._167.
- NADH + H+ + Aldophosphamide ⇌ NAD + Alcophosphamide in the cytosol. alcophosphamide:NAD+ oxidoreductase (EC 1.1.1.1), encoded by 525328_._4_._peg_._167.
- NAD + 2-Phenyl-1,3-propanediol monocarbamate ⇌ NADH + H+ + 3-Carbamoyl-2-phenylpropionaldehyde in the cytosol. 2-phenyl-1,3-propanediol monocarbamate:NAD+ oxidoreductase (EC 1.1.1.1), encoded by 525328_._4_._peg_._167.

Subsystem: Drug metabolism - cytochrome P450